Pathway: Dioxin degradation - Sphingobium sp. TA15
KEGG pathway spta00621
Organism: Sphingobium sp. TA15 (Prokaryotes > Bacteria > Alphaproteobacteria > Sphingobium)
The steps and any description are KEGG's general ones. This genome's genes are matched to them by orthology.
Only part of this genome's gene assignments is listed here.
Class: Metabolism > Xenobiotics biodegradation and metabolism

[Reactions]
4-Hydroxy-2-oxopentanoate => Pyruvate + Acetaldehyde. Acetaldehyde + Pyruvate <=> 4-Hydroxy-2-oxopentanoate (R00750, EC 4.1.3.39). Catalysed by 4-hydroxy-2-oxovalerate/4-hydroxy-2-oxohexanoate aldolase: mhpE (Sj15T_03550).
Acetaldehyde => Acetyl-CoA. Acetaldehyde + CoA + NAD+ <=> Acetyl-CoA + NADH + H+ (R00228, EC 1.2.1.10). Catalysed by acetaldehyde/propanal dehydrogenase: mhpF (Sj15T_03540).
gamma-Oxalocrotonate => 2-Hydroxy-2,4-pentadienoate. gamma-Oxalocrotonate <=> 2-Hydroxy-2,4-pentadienoate + CO2 (R02602, EC 4.1.1.77). Catalysed by 2-oxo-3-hexenedioate decarboxylase: Sj15T_03520.
